Homologous recombination - Acidovorax sp. FHTAMBA
KEGG pathway acix03440
Organism: Acidovorax sp. FHTAMBA (Prokaryotes > Bacteria > Betaproteobacteria > Acidovorax)
Genes are placed on KEGG's reference pathway by orthology. The organism may not use every step.
Only part of this genome's gene assignments is listed here.
Class: Genetic Information Processing > Replication and repair

Genes
pnp (AAFF19_07650): polyribonucleotide nucleotidyltransferase [K00962; EC 2.7.7.8]
ruvC (AAFF19_19300): crossover junction endodeoxyribonuclease RuvC [K01159; EC 3.1.21.10]
polA (AAFF19_06990): DNA polymerase I [K02335; EC 2.7.7.7]
dnaN (AAFF19_01215): DNA polymerase III subunit beta [K02338; EC 2.7.7.7]
recA (AAFF19_00520): recombination protein RecA [K03553]
recG (AAFF19_21855): ATP-dependent DNA helicase RecG [K03655; EC 5.6.2.4]
